One subsystem of EMBL GEMs Bacteroides coprocola DSM 17136, a genome-scale metabolic model of Bacteroides coprocola DSM 17136: 3 reactions and 2 genes.
The model file names no subsystems; reactions are grouped by the subsystem or pathway that their identifiers have in BiGG, VMH, KEGG or MetaCyc, so a group may be only a fragment of its pathway.

1. Starch hydrolysis by alpha-1,4-amylase and alpha-1,6 pullulanase
   499 H2O + Starch n=1200 repeat units (300 repeat units amylose, 900 repeat units amylopectin, corresponds to potatoe starch) => 100 D-Glucose + 100 Maltose + 300 Maltotriose  (extracellular space)
   Genes: WP_007569011.1 and WP_007570363.1

2. Amylose hydrolysis by alpha-1,4-amylase
   199 H2O + Amylose (n=300 repeat units, alpha-1,4-glc) => 100 D-Glucose + 100 Maltose  (extracellular space)
   Genes: WP_007570363.1

3. Pullulane hydrolysis by alpha-1,6 pullulanase and ?
   399 H2O + Pullulan (n=1200 repeat units, alpha-1,4 and alph-1,6 bounds) => 400 Maltotriose  (extracellular space)
   Genes: WP_007569011.1

Subsystem: Starch metabolism